blankName (bioengtaltech/eciYali5-GEM): Pyruvate metabolism
Organism: Yarrowia lipolytica CLIB122
13 reactions and 15 genes.

- 2 acetyl-CoA ⇌ acetoacetyl-CoA + CoA in the cytoplasm. acetyl-CoA C-acetyltransferase, encoded by YALI0B08536g.
- 2 acetyl-CoA ⇌ acetoacetyl-CoA + CoA in the mitochondrion. acetyl-CoA C-acetyltransferase, encoded by YALI0E11099g.
- H2O + acetyl-CoA → acetate + H+_p+1 + CoA in the mitochondrion. acetyl-CoA hydrolase, encoded by YALI0E30965g.
- H2O + (R)-S-lactoylglutathione → (R)-lactate + H+_p+1 + glutathione in the mitochondrion. hydroxyacylglutathione hydrolase, encoded by YALI0D06974g.
- 2 ferricytochrome c + (R)-lactate → 2 ferrocytochrome c + pyruvate in the mitochondrion. (R)-lactate:ferricytochrome-c 2-oxidoreductase, encoded by YALI0E03212g and YALI0D09273g.
- NAD + (S)-malate → pyruvate + NADH + CO2 in the mitochondrion. malic enzyme (NAD), encoded by YALI0E18634g.
- (R)-lactate [cytoplasm] + 2 ferricytochrome c [mitochondrion] → 2 ferrocytochrome c [mitochondrion] + pyruvate [cytoplasm]. (R)-lactate:ferricytochrome-c 2-oxidoreductase, encoded by (YALI0D09273g and YALI0E03212g) or YALI0C06446g.
- pyruvate + H+_p+1 → acetaldehyde + CO2 in the cytoplasm. pyruvate decarboxylase, encoded by YALI0D10131g.
- 2 ferricytochrome c [mitochondrion] + (S)-lactate [cytoplasm] → 2 ferrocytochrome c [mitochondrion] + pyruvate [cytoplasm]. (S)-lactate:ferricytochrome-c 2-oxidoreductase, encoded by YALI0E03212g and YALI0D09273g.
- H2O + (R)-S-lactoylglutathione → (R)-lactate + H+_p+1 + glutathione in the cytoplasm. hydroxyacylglutathione hydrolase, encoded by YALI0D06974g.
- H+_p+1 + methylglyoxal + NADPH → NADP(+) + (S)-lactaldehyde in the cytoplasm. L-lactaldehyde:NADP+ 1-oxidoreductase, encoded by YALI0D07634g or YALI0D07062g or YALI0D12386g or YALI0F09097g or YALI0F24937g.
- NAD + H2O + (S)-lactaldehyde → (S)-lactate + 2 H+_p+1 + NADH in the cytoplasm. lactaldehyde dehydrogenase, no gene assigned.
- methylglyoxal + glutathione → (R)-S-lactoylglutathione in the cytoplasm. lactoylglutathione lyase, encoded by YALI0E24057g.

Genes: YALI0D09273g, YALI0E03212g, YALI0C06446g, YALI0B08536g, YALI0E11099g, YALI0E30965g, YALI0D06974g, YALI0D07634g, YALI0D07062g, YALI0D12386g, YALI0F09097g, YALI0F24937g, YALI0E24057g, YALI0E18634g, YALI0D10131g